Path2Models BMID000000141311: Inositol phosphate metabolism
Organism: Treponema pallidum subsp. pallidum (strain SS14)
1 reaction and 1 gene.
The model assigns no subsystems; reactions are grouped by the KEGG pathway of their KEGG reaction, so a group may be only a fragment of its pathway. Arrows are two-way because the pipeline did not curate directions.

1. D-glyceraldehyde-3-phosphate aldose-ketose-isomerase (MNXR5115_i), EC 5.3.1.1
   glycerone phosphate ⇌ D-glyceraldehyde 3-phosphate  (intracellular)
   Genes: TPASS_0537
   KEGG R01015